EMBL GEMs Lactobacillus parabuchneri FAM21731: Membrane bioenergetics
Organism: Lactobacillus parabuchneri FAM21731
3 reactions and 4 genes.
The model file names no subsystems; reactions are grouped by the subsystem or pathway that their identifiers have in BiGG, VMH, KEGG or MetaCyc, so a group may be only a fragment of its pathway.

reaction | equation | compartment | EC | gene rule | PMID
FMNRy: FMN reductase  NADPH dependent | FMN + H+ + Nicotinamide adenine dinucleotide phosphate - reduced -> Nicotinamide adenine dinucleotide phosphate + Flavin mononucleotide reduced | cytosol | - | ILQ00_RS03620 [WP_057911304_1] | -
CYTB_B2: Menaquinol oxidase  71 protons | 2 H+ [cytosol] + 0.5 O2 [cytosol] + Menaquinol 7 [cytosol] -> H2O [cytosol] + 2 H+ [extracellular space] + Menaquinone 7 [cytosol] | several | - | cydB [WP_057908966_1] and ILQ00_RS08615 [WP_057908967_1] | -
NADH4: NADH dehydrogenase  Menaquinone 7  no proton | H+ + Nicotinamide adenine dinucleotide - reduced + Menaquinone 7 -> Nicotinamide adenine dinucleotide + Menaquinol 7 | cytosol | - | ILQ00_RS08610 [WP_057908968_1] | -